KBase model GCF_000007765.1: Reactions with no subsystem (part 1 of 2)
Organism: Coxiella burnetii RSA 493
191 reactions and 147 genes.

1. FACOAL160(ISO), EC 6.2.1.3
   ATP + CoA + fa6 => PPi + AMP + fa6coa  (cytosol)
   Genes: CBU_0324

2. isohexadecanoyl-1-acylglycerol-3-phosphate O-acyltransferase, EC 2.3.1.51
   fa6coa + 1-isohexadecanoyl-sn-glycerol 3-phosphate => CoA + H+ + 1,2-diisohexadecanoyl-sn-glycerol 3-phosphate  (cytosol)
   Genes: CBU_0029

3. isohexadecanoyl-phosphatidate cytidylyltransferase, EC 2.7.7.41
   CTP + 1,2-diisohexadecanoyl-sn-glycerol 3-phosphate <=> PPi + H+ + CDP-1,2-diisohexadecanoylglycerol  (cytosol)
   Genes: cdsA [CBU_1381]

4. isohexadecanoyl-CDPdiacylglycerol-serine O-phosphatidyltransferase, EC 2.7.8.8
   L-Serine + CDP-1,2-diisohexadecanoylglycerol => CMP + 2 H+ + Diisohexadecanoylphosphatidylserine  (cytosol)
   Genes: pssA [CBU_0097]

5. isohexadecanoyl-CDPdiacylglycerol:sn-glycerol-3-phosphate 3-phosphatidyltransferase, EC 2.7.8.5
   Glycerol-3-phosphate + CDP-1,2-diisohexadecanoylglycerol <=> CMP + Diisohexadecanoylphosphatidylglycerophosphate  (cytosol)
   Genes: pgsA [CBU_1034]

6. isohexadecanoyl-glycerol-3-phosphate O-acyltransferase, EC 2.3.1.15
   Glycerol-3-phosphate + fa6coa => CoA + 1-isohexadecanoyl-sn-glycerol 3-phosphate  (cytosol)
   Genes: CBU_1239 and plsX [CBU_0492]

7. 14-methyl-pentadecanoyl-ACP:[acyl-carrier-protein] transferase, EC 2.3.1.0
   CoA + 2 H+ + 14-methyl-pentadecanoyl-ACP <=> fa6coa + ACP  (cytosol)
   Genes: fabD [CBU_0494]

8. [Acyl-carrier-protein] acetyltransferase
   CoA + Myristoyl-ACP <=> Myristoyl-CoA + ACP  (cytosol)
   Genes: fabD [CBU_0494]

9. myristoyl-glycerol-3-phosphate O-acyltransferase, EC 2.3.1.15
   Glycerol-3-phosphate + Myristoyl-CoA => CoA + 1-tetradecanoyl-sn-glycerol 3-phosphate  (cytosol)
   Genes: CBU_1239 and plsX [CBU_0492]

10. myristoyl-1-acylglycerol-3-phosphate O-acyltransferase, EC 2.3.1.51
   H+ + Myristoyl-CoA + 1-tetradecanoyl-sn-glycerol 3-phosphate => CoA + 1,2-ditetradecanoyl-sn-glycerol 3-phosphate  (cytosol)
   Genes: CBU_0029

11. stearyl-ACP:[acyl-carrier-protein] transferase, EC 2.3.1.3
   CoA + H+ + Octodecanoyl-ACP <=> strcoa + ACP  (cytosol)
   Genes: fabD [CBU_0494]

12. stearoyl-1-acylglycerol-3-phosphate O-acyltransferase, EC 2.3.1.51
   H+ + strcoa + 1-octadecanoyl-sn-glycerol 3-phosphate => CoA + 1,2-dioctadecanoyl-sn-glycerol 3-phosphate  (cytosol)
   Genes: CBU_0029

13. 13-methyl-tetra-decanoyl-ACP:[acyl-carrier-protein] transferase, EC 2.3.1.0
   CoA + 2 H+ + 13-methyl-tetra-decanoyl-ACP <=> fa3coa + ACP  (cytosol)
   Genes: fabD [CBU_0494]

14. isopentadecanoyl-glycerol-3-phosphate O-acyltransferase, EC 2.3.1.15
   Glycerol-3-phosphate + fa3coa => CoA + 1-isopentadecanoyl-sn-glycerol 3-phosphate  (cytosol)
   Genes: CBU_1239 and plsX [CBU_0492]

15. isopentadecanoyl-1-acylglycerol-3-phosphate O-acyltransferase, EC 2.3.1.51
   fa3coa + 1-isopentadecanoyl-sn-glycerol 3-phosphate => CoA + H+ + 1,2-diisopentadecanoyl-sn-glycerol 3-phosphate  (cytosol)
   Genes: CBU_0029

16. isopentadecanoyl-phosphatidate cytidylyltransferase, EC 2.7.7.41
   CTP + 1,2-diisopentadecanoyl-sn-glycerol 3-phosphate <=> PPi + H+ + CDP-1,2-diisopentadecanoylglycerol  (cytosol)
   Genes: cdsA [CBU_1381]

17. isopentadecanoyl-CDPdiacylglycerol:sn-glycerol-3-phosphate 3-phosphatidyltransferase, EC 2.7.8.5
   Glycerol-3-phosphate + CDP-1,2-diisopentadecanoylglycerol <=> CMP + Diisopentadecanoylphosphatidylglycerophosphate  (cytosol)
   Genes: pgsA [CBU_1034]

18. isopentadecanoyl-CDPdiacylglycerol-serine O-phosphatidyltransferase, EC 2.7.8.8
   L-Serine + CDP-1,2-diisopentadecanoylglycerol => CMP + 2 H+ + Diisopentadecanoylphosphatidylserine  (cytosol)
   Genes: pssA [CBU_0097]

19. 2-methylbutanoyl-CoA:[acyl-carrier-protein] transferase, EC 2.3.1.0
   2-Methylbutyryl-CoA + ACP <=> CoA + H+ + 2-methylbutyryl-ACP  (cytosol)
   Genes: fabD [CBU_0494]

20. 4-methyl-3-oxo-hexanoyl-ACP:malonyl-[acyl-carrier-protein] C-acyltransferase (decarboxylating), EC 2.3.1.0
   Malonyl-acyl-carrierprotein- + 2-methylbutyryl-ACP => CO2 + ACP + 4-methyl-3-oxo-hexanoyl-ACP  (cytosol)
   Genes: fabH [CBU_0493] and CBU_0038 and fabF [CBU_0497]

21. 2-methylpropionyl-CoA:[acyl-carrier-protein] transferase, EC 2.3.1.0
   Isobutyryl-CoA + ACP <=> CoA + H+ + isobutyryl-ACP  (cytosol)
   Genes: fabD [CBU_0494]

22. 2-methylpropionyl-ACP:malonyl-[acyl-carrier-protein] C-acyltransferase (decarboxylating), EC 2.3.1.0
   Malonyl-acyl-carrierprotein- + isobutyryl-ACP => CO2 + ACP + 4-methyl-3-oxo-pentanoyl-ACP  (cytosol)
   Genes: fabH [CBU_0493] and CBU_0038 and fabF [CBU_0497]

23. 14-methyl-hexa-decanoyl-ACP:[acyl-carrier-protein] transferase, EC 2.3.1.0
   CoA + 2 H+ + 14-methyl-hexa-decanoyl-ACP <=> fa12coa + ACP  (cytosol)
   Genes: fabD [CBU_0494]

24. anteisoheptadecanoyl-1-acylglycerol-3-phosphate O-acyltransferase, EC 2.3.1.51
   fa12coa + 1-anteisoheptadecanoyl-sn-glycerol 3-phosphate => CoA + H+ + 1,2-dianteisoheptadecanoyl-sn-glycerol 3-phosphate  (cytosol)
   Genes: CBU_0029

25. anteisoheptadecanoyl-phosphatidate cytidylyltransferase, EC 2.7.7.41
   CTP + 1,2-dianteisoheptadecanoyl-sn-glycerol 3-phosphate <=> PPi + H+ + CDP-1,2-dianteisoheptadecanoylglycerol  (cytosol)
   Genes: cdsA [CBU_1381]

26. anteisoheptadecanoyl-CDPdiacylglycerol-serine O-phosphatidyltransferase, EC 2.7.8.8
   L-Serine + CDP-1,2-dianteisoheptadecanoylglycerol => CMP + 2 H+ + Dianteisoheptadecanoylphosphatidylserine  (cytosol)
   Genes: pssA [CBU_0097]

27. anteisoheptadecanoyl-phosphatidylserine decarboxylase, EC 4.1.1.65
   2 H+ + Dianteisoheptadecanoylphosphatidylserine => CO2 + Dianteisoheptadecanoylphosphatidylethanolamine  (cytosol)

28. GramNegativeBiomass auto biomass
   35.5403 H2O + 40.1102 ATP + 0.00309647 NAD + 0.00309647 NADP + 0.00309647 CoA + 0.00309647 FAD + 0.00309647 Pyridoxal phosphate + 0.00309647 S-Adenosyl-L-methionine + 0.219088 L-Glutamate + 0.00309647 Heme + 0.00309647 Mn2+ + 0.50987 Glycine + 0.00309647 Zn2+ + 0.427934 L-Alanine + 0.135407 GTP + 0.285438 L-Lysine + 0.200831 L-Aspartate + 0.00309647 GSH + 0.00309647 Sulfate + 0.246697 L-Arginine + 0.0841036 CTP + 0.219088 L-Glutamine + 0.179456 L-Serine + 0.00309647 TPP + 0.00309647 Cu2+ + 0.127801 L-Methionine + 0.0908319 UTP + 0.00309647 Ca2+ + 0.0472019 L-Tryptophan + 0.154519 L-Phenylalanine + 0.120677 L-Tyrosine + 0.0761465 L-Cysteine + 0.00309647 Tetrahydrofolate + 0.00309647 Cl- + 0.375389 L-Leucine + 0.0183931 dATP + 0.00309647 Putrescine + 0.0792636 L-Histidine + 0.184355 L-Proline + 0.200831 L-Asparagine + 0.00309647 Co2+ + 0.352233 L-Valine + 0.211073 L-Threonine + 0.00309647 Calomide + 0.00309647 10-Formyltetrahydrofolate + 0.00309647 K+ + 0.00309647 Riboflavin + 0.0136507 dGTP + 0.00309647 Mg + 0.00309647 Spermidine + 0.241799 L-Isoleucine + 0.00309647 5-Methyltetrahydrofolate + 0.0136507 dCTP + 0.0183931 TTP + 0.00309647 Siroheme + 0.0250106 Bactoprenyl diphosphate + 0.00309647 Fe2+ + 0.00309647 fe3 + 0.00309647 ACP + 0.00309647 2-Demethylmenaquinone 8 + 0.0250106 core oligosaccharide lipid A + 0.00309647 Menaquinone 8 + 0.010648 phosphatidylethanolamine dioctadecanoyl + 0.010648 Phosphatidylglycerol dioctadecanoyl + 0.00309647 Ubiquinone-8 + 0.0250106 Peptidoglycan polymer (n subunits) + 0.010648 Diisoheptadecanoylphosphatidylethanolamine + 0.010648 Dianteisoheptadecanoylphosphatidylethanolamine + 0.010648 Diisoheptadecanoylphosphatidylglycerol + 0.010648 Dianteisoheptadecanoylphosphatidylglycerol + 0.010648 Stearoylcardiolipin (B. subtilis) + 0.010648 Isoheptadecanoylcardiolipin (B. subtilis) + 0.010648 Anteisoheptadecanoylcardiolipin (B. subtilis) + Protein biosynthesis + DNA replication + RNA transcription => 40 ADP + 39.9969 Phosphate + 0.484606 PPi + 40 H+ + 0.00309647 Dimethylbenzimidazole + 0.00309647 Cobinamide + Biomass + 0.00309647 apo-ACP + 0.0250106 Peptidoglycan polymer (n-1 subunits)  (cytosol)

29. Teichoic acid (glucose substituted) export, EC 3.6.3.40
   Prenol-45n teichoic acid-glucose substituted + Peptidoglycan polymer (n-1 subunits) <=> H+ + Undecaprenylphosphate + glycerol teichoic acid (n=45), linked, glucose substituted  (cytosol)
   Genes: rfbI [CBU_0704]

30. Teichoic acid (unsubstituted) export, EC 3.6.3.40
   Prenol-45n teichoic acid + Peptidoglycan polymer (n-1 subunits) <=> H+ + Undecaprenylphosphate + glycerol teichoic acid (n=45), linked, unsubstituted  (cytosol)
   Genes: rfbI [CBU_0704]

31. Teichoic acid (D-alanine substituted) export, EC 3.6.3.40
   Prenol-45n teichoic acid-alanine substituted + Peptidoglycan polymer (n-1 subunits) <=> H+ + Undecaprenylphosphate + glycerol teichoic acid (n=45), linked, D-ala substituted  (cytosol)
   Genes: rfbI [CBU_0704]

32. Peptidoglycan subunit synthesis
   Undecaprenyl-diphospho-N-acetylmuramoyl--N-acetylglucosamine-L-ala-D-glu-meso-2-6-diaminopimeloyl-D-ala-D-ala + Peptidoglycan polymer (n-1 subunits) <=> Bactoprenyl diphosphate + Peptidoglycan polymer (n subunits)  (cytosol)
   Genes: ponA [CBU_1887]

33. anteisoheptadecanoyl-CDPdiacylglycerol:sn-glycerol-3-phosphate 3-phosphatidyltransferase, EC 2.7.8.5
   Glycerol-3-phosphate + CDP-1,2-dianteisoheptadecanoylglycerol <=> CMP + Dianteisoheptadecanoylphosphatidylglycerophosphate  (cytosol)
   Genes: pgsA [CBU_1034]

34. anteisoheptadecanoyl-Phosphatidylglycerophosphate phosphohydrolase, EC 3.1.3.27
   H2O + Dianteisoheptadecanoylphosphatidylglycerophosphate => Phosphate + H+ + Dianteisoheptadecanoylphosphatidylglycerol  (cytosol)

35. anteisoheptadecanoyl-cardiolipin synthase
   2 Dianteisoheptadecanoylphosphatidylglycerol <=> Glycerol + Anteisoheptadecanoylcardiolipin (B. subtilis)  (cytosol)
   Genes: clS [CBU_0096]

36. stearoyl-cardiolipin synthase
   2 Phosphatidylglycerol dioctadecanoyl <=> Glycerol + Stearoylcardiolipin (B. subtilis)  (cytosol)
   Genes: clS [CBU_0096]

37. isoheptadecanoyl-cardiolipin synthase
   2 Diisoheptadecanoylphosphatidylglycerol <=> Glycerol + Isoheptadecanoylcardiolipin (B. subtilis)  (cytosol)
   Genes: clS [CBU_0096]

38. myristoyl-cardiolipin synthase
   2 Phosphatidylglycerol ditetradecanoyl <=> Glycerol + Myristoylcardiolipin (B. subtilis)  (cytosol)
   Genes: clS [CBU_0096]

39. isohexadecanoyl-cardiolipin synthase
   2 Diisohexadecanoylphosphatidylglycerol <=> Glycerol + Isohexadecanoylcardiolipin (B. subtilis)  (cytosol)
   Genes: clS [CBU_0096]

40. isopentadecanoyl-cardiolipin synthase
   2 Diisopentadecanoylphosphatidylglycerol <=> Glycerol + Isopentadecanoylcardiolipin (B. subtilis)  (cytosol)
   Genes: clS [CBU_0096]

41. palmitoyl-cardiolipin synthase
   2 Phosphatidylglycerol dihexadecanoyl <=> Glycerol + Palmitoylcardiolipin (B. subtilis)  (cytosol)
   Genes: clS [CBU_0096]

42. isotetradecanoyl-cardiolipin synthase
   2 Diisotetradecanoylphosphatidylglycerol <=> Glycerol + Isotetradecanoylcardiolipin (B. subtilis)  (cytosol)
   Genes: clS [CBU_0096]

43. anteisopentadecanoyl-cardiolipin synthase
   2 Dianteisopentadecanoylphosphatidylglycerol <=> Glycerol + Anteisopentadecanoylcardiolipin (B. subtilis)  (cytosol)
   Genes: clS [CBU_0096]

44. anteisoheptadecanoyl-glycerol-3-phosphate O-acyltransferase, EC 2.3.1.15
   Glycerol-3-phosphate + fa12coa => CoA + 1-anteisoheptadecanoyl-sn-glycerol 3-phosphate  (cytosol)
   Genes: CBU_1239 and plsX [CBU_0492]

45. 12-methyl-tetra-decanoyl-ACP:[acyl-carrier-protein] transferase, EC 2.3.1.0
   CoA + 2 H+ + 12-methyl-tetra-decanoyl-ACP <=> fa4coa + ACP  (cytosol)
   Genes: fabD [CBU_0494]

46. anteisopentadecanoyl-glycerol-3-phosphate O-acyltransferase, EC 2.3.1.15
   Glycerol-3-phosphate + fa4coa => CoA + 1-anteisopentadecanoyl-sn-glycerol 3-phosphate  (cytosol)
   Genes: CBU_1239 and plsX [CBU_0492]

47. anteisopentadecanoyl-1-acylglycerol-3-phosphate O-acyltransferase, EC 2.3.1.51
   fa4coa + 1-anteisopentadecanoyl-sn-glycerol 3-phosphate => CoA + H+ + 1,2-dianteisopentadecanoyl-sn-glycerol 3-phosphate  (cytosol)
   Genes: CBU_0029

48. anteisopentadecanoyl-phosphatidate cytidylyltransferase, EC 2.7.7.41
   CTP + 1,2-dianteisopentadecanoyl-sn-glycerol 3-phosphate <=> PPi + H+ + CDP-1,2-dianteisopentadecanoylglycerol  (cytosol)
   Genes: cdsA [CBU_1381]

49. anteisopentadecanoyl-CDPdiacylglycerol-serine O-phosphatidyltransferase, EC 2.7.8.8
   L-Serine + CDP-1,2-dianteisopentadecanoylglycerol => CMP + 2 H+ + Dianteisopentadecanoylphosphatidylserine  (cytosol)
   Genes: pssA [CBU_0097]

50. anteisopentadecanoyl-CDPdiacylglycerol:sn-glycerol-3-phosphate 3-phosphatidyltransferase, EC 2.7.8.5
   Glycerol-3-phosphate + CDP-1,2-dianteisopentadecanoylglycerol <=> CMP + Dianteisopentadecanoylphosphatidylglycerophosphate  (cytosol)
   Genes: pgsA [CBU_1034]

51. 12-methyl-tridecanoyl-ACP:[acyl-carrier-protein] transferase, EC 2.3.1.0
   CoA + 2 H+ + 12-methyl-tridecanoyl-ACP <=> fa1coa + ACP  (cytosol)
   Genes: fabD [CBU_0494]

52. isotetradecanoyl-1-acylglycerol-3-phosphate O-acyltransferase, EC 2.3.1.51
   fa1coa + 1-isotetradecanoyl-sn-glycerol 3-phosphate => CoA + H+ + 1,2-diisotetradecanoyl-sn-glycerol 3-phosphate  (cytosol)
   Genes: CBU_0029

53. isotetradecanoyl-phosphatidate cytidylyltransferase, EC 2.7.7.41
   CTP + 1,2-diisotetradecanoyl-sn-glycerol 3-phosphate <=> PPi + H+ + CDP-1,2-diisotetradecanoylglycerol  (cytosol)
   Genes: cdsA [CBU_1381]

54. isotetradecanoyl-CDPdiacylglycerol-serine O-phosphatidyltransferase, EC 2.7.8.8
   L-Serine + CDP-1,2-diisotetradecanoylglycerol => CMP + 2 H+ + Diisotetradecanoylphosphatidylserine  (cytosol)
   Genes: pssA [CBU_0097]

55. isotetradecanoyl-CDPdiacylglycerol:sn-glycerol-3-phosphate 3-phosphatidyltransferase, EC 2.7.8.5
   Glycerol-3-phosphate + CDP-1,2-diisotetradecanoylglycerol <=> CMP + Diisotetradecanoylphosphatidylglycerophosphate  (cytosol)
   Genes: pgsA [CBU_1034]

56. isotetradecanoyl-glycerol-3-phosphate O-acyltransferase, EC 2.3.1.15
   Glycerol-3-phosphate + fa1coa => CoA + 1-isotetradecanoyl-sn-glycerol 3-phosphate  (cytosol)
   Genes: CBU_1239 and plsX [CBU_0492]

57. 15-methyl-hexa-decanoyl-ACP:[acyl-carrier-protein] transferase, EC 2.3.1.0
   CoA + 2 H+ + 15-methyl-hexa-decanoyl-ACP <=> fa11coa + ACP  (cytosol)
   Genes: fabD [CBU_0494]

58. isoheptadecanoyl-glycerol-3-phosphate O-acyltransferase, EC 2.3.1.15
   Glycerol-3-phosphate + fa11coa => CoA + 1-isoheptadecanoyl-sn-glycerol 3-phosphate  (cytosol)
   Genes: CBU_1239 and plsX [CBU_0492]

59. isoheptadecanoyl-1-acylglycerol-3-phosphate O-acyltransferase, EC 2.3.1.51
   fa11coa + 1-isoheptadecanoyl-sn-glycerol 3-phosphate => CoA + H+ + 1,2-diisoheptadecanoyl-sn-glycerol 3-phosphate  (cytosol)
   Genes: CBU_0029

60. isoheptadecanoyl-phosphatidate cytidylyltransferase, EC 2.7.7.41
   CTP + 1,2-diisoheptadecanoyl-sn-glycerol 3-phosphate <=> PPi + H+ + CDP-1,2-diisoheptadecanoylglycerol  (cytosol)
   Genes: cdsA [CBU_1381]

61. isoheptadecanoyl-CDPdiacylglycerol-serine O-phosphatidyltransferase, EC 2.7.8.8
   L-Serine + CDP-1,2-diisoheptadecanoylglycerol => CMP + 2 H+ + Diisoheptadecanoylphosphatidylserine  (cytosol)
   Genes: pssA [CBU_0097]

62. isoheptadecanoyl-phosphatidylserine decarboxylase, EC 4.1.1.65
   2 H+ + Diisoheptadecanoylphosphatidylserine => CO2 + Diisoheptadecanoylphosphatidylethanolamine  (cytosol)

63. isoheptadecanoyl-CDPdiacylglycerol:sn-glycerol-3-phosphate 3-phosphatidyltransferase, EC 2.7.8.5
   Glycerol-3-phosphate + CDP-1,2-diisoheptadecanoylglycerol <=> CMP + Diisoheptadecanoylphosphatidylglycerophosphate  (cytosol)
   Genes: pgsA [CBU_1034]

64. isoheptadecanoyl-Phosphatidylglycerophosphate phosphohydrolase, EC 3.1.3.27
   H2O + Diisoheptadecanoylphosphatidylglycerophosphate => Phosphate + H+ + Diisoheptadecanoylphosphatidylglycerol  (cytosol)

65. 3-methylbutanoyl-CoA:[acyl-carrier-protein] transferase, EC 2.3.1.0
   Isovaleryl-CoA + ACP <=> CoA + H+ + isovaleryl-ACP  (cytosol)
   Genes: fabD [CBU_0494]

66. 3-methylbutanoyl-ACP:malonyl-[acyl-carrier-protein] C-acyltransferase (decarboxylating), EC 2.3.1.0
   Malonyl-acyl-carrierprotein- + isovaleryl-ACP => CO2 + ACP + 5-methyl-3-oxo-hexanoyl-ACP  (cytosol)
   Genes: fabH [CBU_0493] and CBU_0038 and fabF [CBU_0497]

67. 5-methyl-3-oxo-hexanoyl-ACP:NADP+ oxidoreductase, EC 1.1.1.0
   NADPH + H+ + 5-methyl-3-oxo-hexanoyl-ACP <=> NADP + 5-methyl-3-hydroxy-hexanoyl-ACP  (cytosol)
   Genes: fabG [CBU_0495]

68. 5-methyl-3-hydroxy-hexanoyl-ACP hydro-lyase, EC 4.2.1.0
   5-methyl-3-hydroxy-hexanoyl-ACP => H2O + 5-methyl-trans-hex-2-enoyl-ACP  (cytosol)

69. 5-methyl-trans-hex-2-enoyl-ACP:NADP+ oxidoreductase (A-specific), EC 1.3.1.0
   NADPH + H+ + 5-methyl-trans-hex-2-enoyl-ACP => NADP + 5-methyl-hexanoyl-ACP  (cytosol)

70. 5-methyl-hexanoyl-ACP:malonyl-[acyl-carrier-protein] C-acyltransferase (decarboxylating), EC 2.3.1.0
   Malonyl-acyl-carrierprotein- + 5-methyl-hexanoyl-ACP => CO2 + ACP + 7-methyl-3-oxo-octanoyl-ACP  (cytosol)
   Genes: fabH [CBU_0493] and CBU_0038 and fabF [CBU_0497]

71. 7-methyl-3-oxo-octanoyl-ACP:NADP+ oxidoreductase, EC 1.1.1.0
   NADPH + H+ + 7-methyl-3-oxo-octanoyl-ACP <=> NADP + 7-methyl-3-hydroxy-octanoyl-ACP  (cytosol)
   Genes: fabG [CBU_0495]

72. 7-methyl-3-hydroxy-octanoyl-ACP hydro-lyase, EC 4.2.1.0
   7-methyl-3-hydroxy-octanoyl-ACP => H2O + 7-methyl-trans-oct-2-enoyl-ACP  (cytosol)

73. 7-methyl-trans-oct-2-enoyl-ACP:NADP+ oxidoreductase (A-specific), EC 1.3.1.0
   NADPH + H+ + 7-methyl-trans-oct-2-enoyl-ACP => NADP + 7-methyl-octanoyl-ACP  (cytosol)

74. 7-methyl-octanoyl-ACP:malonyl-[acyl-carrier-protein] C-acyltransferase (decarboxylating), EC 2.3.1.0
   Malonyl-acyl-carrierprotein- + 7-methyl-octanoyl-ACP => CO2 + ACP + 9-methyl-3-oxo-decanoyl-ACP  (cytosol)
   Genes: fabH [CBU_0493] and CBU_0038 and fabF [CBU_0497]

75. 9-methyl-3-oxo-decanoyl-ACP:NADP+ oxidoreductase, EC 1.1.1.0
   NADPH + H+ + 9-methyl-3-oxo-decanoyl-ACP <=> NADP + 9-methyl-3-hydroxy-decanoyl-ACP  (cytosol)
   Genes: fabG [CBU_0495]

76. 9-methyl-3-hydroxy-decanoyl-ACP hydro-lyase, EC 4.2.1.0
   9-methyl-3-hydroxy-decanoyl-ACP => H2O + 9-methyl-trans-dec-2-enoyl-ACP  (cytosol)

77. 9-methyl-trans-dec-2-enoyl-ACP:NADP+ oxidoreductase (A-specific), EC 1.3.1.0
   NADPH + H+ + 9-methyl-trans-dec-2-enoyl-ACP => NADP + 9-methyl-decanoyl-ACP  (cytosol)

78. 9-methyl-decanoyl-ACP:malonyl-[acyl-carrier-protein] C-acyltransferase (decarboxylating), EC 2.3.1.0
   Malonyl-acyl-carrierprotein- + 9-methyl-decanoyl-ACP => CO2 + ACP + 11-methyl-3-oxo-dodecanoyl-ACP  (cytosol)
   Genes: fabH [CBU_0493] and CBU_0038 and fabF [CBU_0497]

79. 11-methyl-3-oxo-dodecanoyl-ACP:NADP+ oxidoreductase, EC 1.1.1.0
   NADPH + H+ + 11-methyl-3-oxo-dodecanoyl-ACP <=> NADP + 11-methyl-3-hydroxy-dodecanoyl-ACP  (cytosol)
   Genes: fabG [CBU_0495]

80. 11-methyl-3-hydroxy-dodecanoyl-ACP hydro-lyase, EC 4.2.1.0
   11-methyl-3-hydroxy-dodecanoyl-ACP => H2O + 11-methyl-trans-dodec-2-enoyl-ACP  (cytosol)

81. 11-methyl-trans-dodec-2-enoyl-ACP:NAD+ oxidoreductase (A-specific), EC 1.3.1.0
   NADH + H+ + 11-methyl-trans-dodec-2-enoyl-ACP => NAD + 11-methyl-dodecanoyl-ACP  (cytosol)

82. 11-methyl-dodecanoyl-ACP:malonyl-[acyl-carrier-protein] C-acyltransferase (decarboxylating), EC 2.3.1.0
   Malonyl-acyl-carrierprotein- + 11-methyl-dodecanoyl-ACP => CO2 + ACP + 13-methyl-3-oxo-tetra-decanoyl-ACP  (cytosol)
   Genes: fabH [CBU_0493] and CBU_0038 and fabF [CBU_0497]

83. 13-methyl-3-oxo-tetra-decanoyl-ACP:NADP+ oxidoreductase, EC 1.1.1.0
   NADPH + H+ + 13-methyl-3-oxo-tetra-decanoyl-ACP <=> NADP + 13-methyl-3-hydroxy-tetra-decanoyl-ACP  (cytosol)
   Genes: fabG [CBU_0495]

84. 13-methyl-3-hydroxy-tetra-decanoyl-ACP hydro-lyase, EC 4.2.1.0
   13-methyl-3-hydroxy-tetra-decanoyl-ACP => H2O + 13-methyl-trans-tetra-dec-2-enoyl-ACP  (cytosol)

85. 13-methyl-trans-tetra-dec-2-enoyl-ACP:NAD+ oxidoreductase (A-specific), EC 1.3.1.0
   NADH + H+ + 13-methyl-trans-tetra-dec-2-enoyl-ACP => NAD + 13-methyl-tetra-decanoyl-ACP  (cytosol)

86. 13-methyl-tetra-decanoyl-ACP:malonyl-[acyl-carrier-protein] C-acyltransferase (decarboxylating), EC 2.3.1.0
   Malonyl-acyl-carrierprotein- + 13-methyl-tetra-decanoyl-ACP => CO2 + ACP + 15-methyl-3-oxo-hexa-decanoyl-ACP  (cytosol)
   Genes: fabH [CBU_0493] and CBU_0038 and fabF [CBU_0497]

87. 15-methyl-3-oxo-hexa-decanoyl-ACP:NADP+ oxidoreductase, EC 1.1.1.0
   NADPH + H+ + 15-methyl-3-oxo-hexa-decanoyl-ACP <=> NADP + 15-methyl-3-hydroxy-hexa-decanoyl-ACP  (cytosol)
   Genes: fabG [CBU_0495]

88. 15-methyl-3-hydroxy-hexa-decanoyl-ACP hydro-lyase, EC 4.2.1.0
   15-methyl-3-hydroxy-hexa-decanoyl-ACP => H2O + 15-methyl-trans-hexa-dec-2-enoyl-ACP  (cytosol)

89. 15-methyl-trans-hexa-dec-2-enoyl-ACP:NADP+ oxidoreductase (A-specific), EC 1.3.1.0
   NADPH + H+ + 15-methyl-trans-hexa-dec-2-enoyl-ACP => NADP + 15-methyl-hexa-decanoyl-ACP  (cytosol)

90. 4-methyl-3-oxo-pentanoyl-ACP:NADP+ oxidoreductase, EC 1.1.1.0
   NADPH + H+ + 4-methyl-3-oxo-pentanoyl-ACP <=> NADP + 4-methyl-3-hydroxy-pentanoyl-ACP  (cytosol)
   Genes: fabG [CBU_0495]